One subsystem of AGORA 1.03 Veillonella sp. 3_1_44, a genome-scale metabolic model of Veillonella sp. 3_1_44: 5 reactions and 8 genes.

- Succinyl-CoA <=> (R)-methylmalonyl-CoA(5-) in the cytosol. Methylmalonyl-CoA mutase, encoded by 457416.3.peg.642 or (457416.3.peg.900 and 457416.3.peg.901).
- (R)-methylmalonyl-CoA(5-) <=> (S)-methylmalonyl-CoA(5-) in the cytosol. methylmalonyl-CoA epimerase (EC 5.1.99.1), encoded by 457416.3.peg.639.
- 2-Oxobutanoate + Coenzyme A => Formate + Propanoyl-CoA in the cytosol. 2-Oxobutanoate formate lyase (EC 2.3.1, 2.3.1.54), encoded by 457416.3.peg.1475 and 457416.3.peg.1476.
- hydrogenphosphate + Propanoyl-CoA => Coenzyme A + Propanoyl phosphate in the cytosol. Phosphate acetyltransferase (EC 2.3.1.222, 2.3.1.8), encoded by 457416.3.peg.938.
- ADP + Propanoyl phosphate <=> ATP + propionate in the cytosol. Propionate kinase (EC 2.7.2.15), encoded by 457416.3.peg.625.

Subsystem: Propanoate metabolism